One subsystem of Path2Models BMID000000141928, a genome-scale metabolic model of Pelagibacter ubique (strain HTCC1062): 2 reactions and 1 gene.
The model assigns no subsystems; reactions are grouped by the KEGG pathway of their KEGG reaction, so a group may be only a fragment of its pathway. Arrows are two-way because the pipeline did not curate directions.

- H2O + NADP(+) + 2-hydroxyhexano-6-lactone <=> H(+) + 2-hydroxycyclohexan-1-one + dioxygen + NADPH in the intracellular. R06622 (EC 1.14.13.22), encoded by SAR11_RS04245.
- H2O + hexano-6-lactone + NADP(+) <=> H(+) + dioxygen + NADPH + cyclohexanone in the intracellular. Cyclohexanone,NADPH:oxygen oxidoreductase (6-hydroxylating 1,2-lactonizing) (EC 1.14.13.16, 1.14.13.22), encoded by SAR11_RS04245.

Subsystem: Caprolactam degradation